Path2Models BMID000000141338: Propanoate metabolism
Organism: Croceibacter atlanticus (strain ATCC BAA-628 / HTCC2559 / KCTC 12090)
10 reactions and 15 genes.
The model assigns no subsystems; reactions are grouped by the KEGG pathway of their KEGG reaction, so a group may be only a fragment of its pathway. Arrows are two-way because the pipeline did not curate directions.

- CoA + acetoacetyl-CoA(4-) ⇌ 2 acetyl-CoA(4-) in the intracellular. Acetyl-CoA:acetyl-CoA C-acetyltransferase (EC 2.3.1.16, 2.3.1.9), encoded by CA2559_RS11700. KEGG R00238.
- H(+) + malonyl-CoA(5-) + ADP + phosphate ⇌ acetyl-CoA(4-) + ATP + bicarbonate in the intracellular. Acetyl-CoA:carbon-dioxide ligase (ADP-forming) (EC 6.4.1.2), encoded by CA2559_RS00850 or accB or accC or accD. KEGG R00742.
- H(+) + (S)-methylmalonyl-CoA(5-) + ADP + phosphate ⇌ ATP + bicarbonate + propionyl-CoA(4-) in the intracellular. Propanoyl-CoA:carbon-dioxide ligase (ADP-forming) (EC 6.4.1.3), encoded by CA2559_RS11205. KEGG R01859.
- H(+) + AMP + propionyl-CoA(4-) ⇌ CoA + propanoyl-AMP(1-) in the intracellular. Propionyladenylate:CoA propionyltransferase (EC 6.2.1.1, 6.2.1.17), encoded by acs. KEGG R00926.
- H(+) + ATP + propionate ⇌ diphosphate(3-) + propanoyl-AMP(1-) in the intracellular. ATP:propanoate adenylyltransferase (EC 2.8.3.1, 6.2.1.1, 6.2.1.17), encoded by acs. KEGG R01354.
- H(+) + NADH(2-) + propanal ⇌ propan-1-ol + NAD(+) in the intracellular. Propane-1,3-diol:NAD+ 1-oxidoreductase (EC 1.1.1.1, 1.1.1.202), encoded by MetaCyc_GHTE_2051_MONOMER or MetaCyc_GHTE_2271_MONOMER. KEGG R02377.
- ADP + phosphate + succinyl-CoA(5-) ⇌ CoA + succinate(2-) + ATP in the intracellular. Succinate:CoA ligase (ADP-forming) (EC 6.2.1.4, 6.2.1.5), encoded by sucD or sucC. KEGG R00405.
- H(+) + CoA + succinate(2-) + GTP ⇌ GDP(2-) + phosphate + succinyl-CoA(5-) in the intracellular. Succinate:CoA ligase (GDP-forming) (EC 6.2.1.4), encoded by sucD or sucC. KEGG R00432.
- succinyl-CoA(5-) ⇌ (R)-methylmalonyl-CoA(5-) in the intracellular. (R)-Methylmalonyl-CoA CoA-carbonylmutase (EC 5.4.99.2), encoded by CA2559_RS06865 or scpA or CA2559_RS07130. KEGG R00833.
- (R)-methylmalonyl-CoA(5-) ⇌ (S)-methylmalonyl-CoA(5-) in the intracellular. Methylmalonyl-CoA epimerase (EC 5.1.99.1), encoded by mce. KEGG R02765.

Genes: sucD, sucC, CA2559_RS11700, CA2559_RS06865, scpA, CA2559_RS07130, mce, CA2559_RS11205, CA2559_RS00850, accB, accC, accD, acs, MetaCyc_GHTE_2051_MONOMER, MetaCyc_GHTE_2271_MONOMER